Pathway: Metabolic pathways - Rhodococcus sp. PAMC28705 (part 2 of 2)
KEGG pathway rhpm01100
Organism: Rhodococcus sp. PAMC28705 (Prokaryotes > Bacteria > Actinomycetota > Rhodococcus)
Projected from a reference pathway through KEGG orthologs, so not all of it need apply to this organism.
Only part of this genome's gene assignments is listed here.

Further reactions:
  L-Histidinol <=> L-Histidinal. L-Histidinol + NAD+ <=> L-Histidinal + NADH + H+ (R03012, EC 1.1.1.23). Catalysed by histidinol dehydrogenase: hisD (E5769_15460).
  L-Histidinal <=> L-Histidine. L-Histidinal + H2O + NAD+ <=> L-Histidine + NADH + H+ (R01163, EC 1.1.1.23). Catalysed by histidinol dehydrogenase: hisD.
  alpha-D-Glucose 6-phosphate <=> beta-D-Glucose 6-phosphate (R02739, EC 5.3.1.9). Catalysed by glucose-6-phosphate isomerase: E5769_08650.
  5-Aminolevulinate <=> Porphobilinogen. 2 5-Aminolevulinate <=> Porphobilinogen + 2 H2O (R00036, EC 4.2.1.24). Catalysed by porphobilinogen synthase: hemB (E5769_00150).
  4-Phospho-L-aspartate <=> L-Aspartate 4-semialdehyde. L-Aspartate 4-semialdehyde + Orthophosphate + NADP+ <=> 4-Phospho-L-aspartate + NADPH + H+ (R02291, EC 1.2.1.11). Catalysed by aspartate-semialdehyde dehydrogenase: E5769_02305.
  L-Aspartate 4-semialdehyde <=> (2S,4S)-4-Hydroxy-2,3,4,5-tetrahydrodipicolinate. L-Aspartate 4-semialdehyde + Pyruvate <=> (2S,4S)-4-Hydroxy-2,3,4,5-tetrahydrodipicolinate + H2O (R10147, EC 4.3.3.7). Catalysed by 4-hydroxy-tetrahydrodipicolinate synthase: dapA (E5769_12420).
  2,3,4,5-Tetrahydrodipicolinate <=> N-Succinyl-2-L-amino-6-oxoheptanedioate. Succinyl-CoA + 2,3,4,5-Tetrahydrodipicolinate + H2O <=> CoA + N-Succinyl-2-L-amino-6-oxoheptanedioate (R04365, EC 2.3.1.117). Catalysed by 2,3,4,5-tetrahydropyridine-2,6-dicarboxylate N-succinyltransferase: dapD (E5769_20615).
  L-Homocysteine <=> L-Methionine. 5-Methyltetrahydrofolate + L-Homocysteine <=> Tetrahydrofolate + L-Methionine (R00946, EC 2.1.1.13). Catalysed by 5-methyltetrahydrofolate--homocysteine methyltransferase: metH (E5769_13795).
  Cob(II)yrinate a,c diamide <=> Adenosyl cobyrinate a,c diamide. 2 ATP + 2 Cob(II)yrinate a,c diamide + [Reduced NADPH---hemoprotein reductase] <=> 2 Triphosphate + 2 Adenosyl cobyrinate a,c diamide + [Oxidized NADPH---hemoprotein reductase] (R12184, EC 2.5.1.17). Catalysed by cob(I)alamin adenosyltransferase: cobO (E5769_12035).
  (2S,3R)-3-Hydroxybutane-1,2,3-tricarboxylate <=> Succinate. (2S,3R)-3-Hydroxybutane-1,2,3-tricarboxylate <=> Pyruvate + Succinate (R00409, EC 4.1.3.30). Catalysed by isocitrate/methylisocitrate lyase: aceA (E5769_00475); methylisocitrate lyase: prpB (E5769_09255).
  ADP <=> dADP. dADP + Thioredoxin disulfide + H2O <=> Thioredoxin + ADP (R02017, EC 1.17.4.1). Catalysed by ribonucleoside-diphosphate reductase alpha chain: nrdE (E5769_11325).
  GDP <=> dGDP. dGDP + Thioredoxin disulfide + H2O <=> GDP + Thioredoxin (R02019, EC 1.17.4.1). Catalysed by ribonucleoside-diphosphate reductase alpha chain: nrdE.
  CDP <=> dCDP. dCDP + Thioredoxin disulfide + H2O <=> Thioredoxin + CDP (R02024, EC 1.17.4.1). Catalysed by ribonucleoside-diphosphate reductase alpha chain: nrdE.
  UDP <=> dUDP. dUDP + Thioredoxin disulfide + H2O <=> Thioredoxin + UDP (R02018, EC 1.17.4.1). Catalysed by ribonucleoside-diphosphate reductase alpha chain: nrdE.
  4-Methyl-2-oxopentanoate + Thiamin diphosphate <=> 3-Methyl-1-hydroxybutyl-ThPP + CO2 (R07601, EC 1.2.4.4). Catalysed by 2-oxoisovalerate dehydrogenase E1 component subunit alpha: pdhA (E5769_05315).
  3-Methyl-1-hydroxybutyl-ThPP + Enzyme N6-(lipoyl)lysine <=> [Dihydrolipoyllysine-residue (2-methylpropanoyl)transferase] S-(3-methylbutanoyl)dihydrolipoyllysine + Thiamin diphosphate (R07602, EC 1.2.4.4). Catalysed by 2-oxoisovalerate dehydrogenase E1 component subunit alpha: pdhA.
  Enzyme N6-(dihydrolipoyl)lysine <=> Enzyme N6-(lipoyl)lysine. Enzyme N6-(dihydrolipoyl)lysine + NAD+ <=> Enzyme N6-(lipoyl)lysine + NADH + H+ (R07618, EC 1.8.1.4). Catalysed by dihydrolipoyl dehydrogenase: lpdA.
  2-C-Methyl-D-erythritol 2,4-cyclodiphosphate <=> 1-Hydroxy-2-methyl-2-butenyl 4-diphosphate. 2-C-Methyl-D-erythritol 2,4-cyclodiphosphate + 2 Reduced ferredoxin <=> 1-Hydroxy-2-methyl-2-butenyl 4-diphosphate + H2O + 2 Oxidized ferredoxin (R08689, EC 1.17.7.1). Catalysed by (E)-4-hydroxy-3-methylbut-2-enyl-diphosphate synthase: ispG (E5769_11960).
  2-C-Methyl-D-erythritol 2,4-cyclodiphosphate <=> 1-Hydroxy-2-methyl-2-butenyl 4-diphosphate. 1-Hydroxy-2-methyl-2-butenyl 4-diphosphate + H2O + Oxidized flavodoxin <=> 2-C-Methyl-D-erythritol 2,4-cyclodiphosphate + Reduced flavodoxin (R10859, EC 1.17.7.3). Catalysed by (E)-4-hydroxy-3-methylbut-2-enyl-diphosphate synthase: ispG.
  N-Acetyl-L-glutamate <=> N-Acetyl-L-glutamate 5-phosphate. ATP + N-Acetyl-L-glutamate <=> ADP + N-Acetyl-L-glutamate 5-phosphate (R02649, EC 2.7.2.8). Catalysed by acetylglutamate kinase: argB (E5769_15100).
  3-Methyl-2-oxobutanoic acid <=> 2-Dehydropantoate. 5,10-Methylenetetrahydrofolate + 3-Methyl-2-oxobutanoic acid + H2O <=> Tetrahydrofolate + 2-Dehydropantoate (R01226, EC 2.1.2.11). Catalysed by 3-methyl-2-oxobutanoate hydroxymethyltransferase: panB (E5769_16180).
  Pantetheine 4'-phosphate <=> Dephospho-CoA. ATP + Pantetheine 4'-phosphate <=> Diphosphate + Dephospho-CoA (R03035, EC 2.7.7.3). Catalysed by pantetheine-phosphate adenylyltransferase: coaD (E5769_11720).
  Phosphoenolpyruvate + D-Erythrose 4-phosphate <=> 2-Dehydro-3-deoxy-D-arabino-heptonate 7-phosphate. Phosphoenolpyruvate + D-Erythrose 4-phosphate + H2O <=> 2-Dehydro-3-deoxy-D-arabino-heptonate 7-phosphate + Orthophosphate (R01826, EC 2.5.1.54). Catalysed by 3-deoxy-7-phosphoheptulonate synthase: E5769_15920.
  5-O-(1-Carboxyvinyl)-3-phosphoshikimate <=> Chorismate. 5-O-(1-Carboxyvinyl)-3-phosphoshikimate <=> Chorismate + Orthophosphate (R01714, EC 4.2.3.5). Catalysed by chorismate synthase: aroC (E5769_13230).
  Thiamin monophosphate <=> Thiamine. Thiamin monophosphate + H2O <=> Thiamine + Orthophosphate (R02135, EC 3.1.3.100). Catalysed by ribosome biogenesis GTPase / thiamine phosphate phosphatase: rsgA (E5769_10900).
  Isocitrate <=> Glyoxylate. Isocitrate <=> Succinate + Glyoxylate (R00479, EC 4.1.3.1). Catalysed by isocitrate/methylisocitrate lyase: aceA.
  Dethiobiotin <=> Biotin. Dethiobiotin + Sulfur donor + 2 S-Adenosyl-L-methionine + 2 e- + 2 H+ <=> Biotin + 2 L-Methionine + 2 5'-Deoxyadenosine (R01078, EC 2.8.1.6). Catalysed by biotin synthase: bioB (E5769_15630).
  D-Glucose 1-phosphate <=> ADP-glucose. ATP + D-Glucose 1-phosphate <=> Diphosphate + ADP-glucose (R00948, EC 2.7.7.27). Catalysed by glucose-1-phosphate adenylyltransferase: glgC (E5769_20540).
  Starch <=> Maltodextrin. Starch + n H2O <=> (n+1) Maltodextrin (R11261, EC 3.2.1.68). Catalysed by isoamylase: glgX (E5769_15660).
  Iminoaspartate <=> Quinolinate. Quinolinate + 2 H2O + Orthophosphate <=> Iminoaspartate + Glycerone phosphate (R04292, EC 2.5.1.72). Catalysed by quinolinate synthase: nadA (E5769_15610).
  dTDP-glucose <=> dTDP-4-oxo-6-deoxy-D-glucose. dTDP-glucose <=> dTDP-4-oxo-6-deoxy-D-glucose + H2O (R06513, EC 4.2.1.46). Catalysed by dTDP-glucose 4,6-dehydratase: rfbB (E5769_04605).
  Glycolipid 4 <=> Glycolipid 5. UDP-alpha-D-galactofuranose + Glycolipid 4 <=> UDP + Glycolipid 5 (R12080, EC 2.4.1.288). Catalysed by galactofuranosylgalactofuranosylrhamnosyl-N-acetylglucosaminyl-diphospho-decaprenol beta-1,5/1,6-galactofuranosyltransferase: E5769_04475.
  GDP-mannose <=> GDP-4-dehydro-6-deoxy-D-mannose. GDP-mannose <=> GDP-4-dehydro-6-deoxy-D-mannose + H2O (R00888, EC 4.2.1.47). Catalysed by GDPmannose 4,6-dehydratase: gmd (E5769_06370).
  (R)-2-Methylmalate <=> 2-Methylmaleate. (R)-2-Methylmalate <=> 2-Methylmaleate + H2O (R03896, EC 4.2.1.35). Catalysed by 3-isopropylmalate/(R)-2-methylmalate dehydratase large subunit: leuC; 3-isopropylmalate/(R)-2-methylmalate dehydratase small subunit: leuD.
  2-Methylmaleate <=> D-erythro-3-Methylmalate. 2-Methylmaleate + H2O <=> D-erythro-3-Methylmalate (R03898, EC 4.2.1.35). Catalysed by 3-isopropylmalate/(R)-2-methylmalate dehydratase large subunit: leuC; 3-isopropylmalate/(R)-2-methylmalate dehydratase small subunit: leuD.
  O-Phospho-L-serine <=> L-Serine. O-Phospho-L-serine + H2O <=> L-Serine + Orthophosphate (R00582, EC 3.1.3.3). Catalysed by phosphoserine phosphatase: serB (E5769_11350).
  Ubiquinone + NADH + H+ => Ubiquinol + NAD+. Ubiquinone + NADH + H+ + 4 H+ <=> Ubiquinol + NAD+ + 4 H+ (R11945, EC 7.1.1.2). Catalysed by NADH-quinone oxidoreductase subunit F: nuoF (E5769_12290); NADH-quinone oxidoreductase subunit H: nuoH (E5769_12280); NADH-quinone oxidoreductase subunit I: nuoI (E5769_12275); NADH-quinone oxidoreductase subunit K: nuoK (E5769_12265).
  D-Ribose 5-phosphate + D-Glyceraldehyde 3-phosphate + L-Glutamine <=> Pyridoxal phosphate. D-Ribose 5-phosphate + D-Glyceraldehyde 3-phosphate + L-Glutamine <=> Pyridoxal phosphate + L-Glutamate + 3 H2O + Orthophosphate (R10089, EC 4.3.3.6). Catalysed by pyridoxal 5'-phosphate synthase pdxS subunit: pdxS (E5769_13070).
  2-Oxoadipate <=> Glutaryl-CoA. 2-Oxoadipate + CoA + NAD+ <=> Glutaryl-CoA + CO2 + NADH + H+ (R01933, EC 1.2.1.-). Catalysed by dihydrolipoyl dehydrogenase: lpdA.
  Hexadecanoyl-[acp] <=> Hexadecenoyl-[acyl-carrier protein]. Hexadecanoyl-[acp] + 2 Reduced ferredoxin + Oxygen + 2 H+ <=> Hexadecenoyl-[acyl-carrier protein] + 2 Oxidized ferredoxin + 2 H2O (R08161, EC 1.14.19.2). Catalysed by acyl-[acyl-carrier protein] desaturase: E5769_05540.
  L-Glutamate <=> L-Glutamine. L-Glutamine + H2O <=> L-Glutamate + Ammonia (R00256, EC 3.5.1.2, 6.3.5.5). Catalysed by glutaminase: glsA (E5769_12850); carbamoyl-phosphate synthase large subunit: carB; phosphoribosylformylglycinamidine synthase subunit PurQ / glutaminase: purQ.
  2-Oxoglutarate <=> L-Glutamate. 2 L-Glutamate + NADP+ <=> L-Glutamine + 2-Oxoglutarate + NADPH + H+ (R00114, EC 1.4.1.13). Catalysed by glutamate synthase (NADPH) large chain: gltB; glutamate synthase (NADPH) small chain: E5769_03930.
  Pyruvate <=> Acetyl-CoA. Pyruvate + CoA + NAD+ <=> Acetyl-CoA + CO2 + NADH + H+ (R00209, EC 1.2.1.104). Catalysed by pyruvate dehydrogenase E1 component: aceE (E5769_16320); dihydrolipoyl dehydrogenase: lpdA.
  Phosphoenolpyruvate <=> Pyruvate. Nucleoside triphosphate + Pyruvate <=> NDP + Phosphoenolpyruvate (R02320, EC 2.7.1.40). Catalysed by pyruvate kinase: pyk.
  2-Oxoglutarate <=> Succinyl-CoA. 2-Oxoglutarate + CoA + NAD+ <=> Succinyl-CoA + CO2 + NADH + H+ (R08549, EC 1.2.1.105). Catalysed by dihydrolipoyl dehydrogenase: lpdA.
  D-Glutamate <=> D-Glutamine. D-Glutamine + H2O <=> D-Glutamate + Ammonia (R01579, EC 3.5.1.2). Catalysed by glutaminase: glsA; phosphoribosylformylglycinamidine synthase subunit PurQ / glutaminase: purQ.
  (S)-3-Hydroxyisobutyrate <=> (S)-Methylmalonate semialdehyde. (S)-3-Hydroxyisobutyrate + NAD+ <=> (S)-Methylmalonate semialdehyde + NADH + H+ (R05066, EC 1.1.1.31). Catalysed by 3-hydroxyisobutyrate dehydrogenase: mmsB (E5769_19935).
  Itaconate <=> Itaconyl-CoA. ATP + Itaconate + CoA <=> ADP + Orthophosphate + Itaconyl-CoA (R02404, EC 6.2.1.5). Catalysed by succinyl-CoA synthetase alpha subunit: sucD; succinyl-CoA synthetase beta subunit: sucC.
  2-Deoxy-5-keto-D-gluconic acid 6-phosphate <=> 2-Deoxy-5-keto-D-gluconic acid. 2-Deoxy-5-keto-D-gluconic acid + ATP <=> 2-Deoxy-5-keto-D-gluconic acid 6-phosphate + ADP (R05661, EC 2.7.1.92). Catalysed by 5-dehydro-2-deoxygluconokinase: iolC (E5769_10420).
  GTP <=> Guanosine 3'-diphosphate 5'-triphosphate. ATP + GTP <=> AMP + Guanosine 3'-diphosphate 5'-triphosphate (R00429, EC 2.7.6.5). Catalysed by GTP diphosphokinase / guanosine-3',5'-bis(diphosphate) 3'-diphosphatase: E5769_13135.
  Guanosine 3',5'-bis(diphosphate) <=> GDP. Guanosine 3',5'-bis(diphosphate) + H2O <=> GDP + Diphosphate (R00336, EC 3.1.7.2). Catalysed by GTP diphosphokinase / guanosine-3',5'-bis(diphosphate) 3'-diphosphatase: E5769_13135.
  GDP <=> GTP. GTP + Pyruvate <=> GDP + Phosphoenolpyruvate (R00430, EC 2.7.1.40). Catalysed by pyruvate kinase: pyk.
  Guanine <=> GMP. GMP + Diphosphate <=> Guanine + 5-Phospho-alpha-D-ribose 1-diphosphate (R01229, EC 2.4.2.8). Catalysed by hypoxanthine phosphoribosyltransferase: hpt (E5769_01665).
  Xanthine <=> Xanthosine 5'-phosphate. Xanthosine 5'-phosphate + Diphosphate <=> Xanthine + 5-Phospho-alpha-D-ribose 1-diphosphate (R02142, EC 2.4.2.8). Catalysed by hypoxanthine phosphoribosyltransferase: hpt.
  dGTP <=> dGMP. dGTP + H2O <=> dGMP + Diphosphate (R01855, EC 3.6.1.-). Catalysed by XTP/dITP diphosphohydrolase: rdgB (E5769_18160).
  Tetrahydrofolate <=> 10-Formyltetrahydrofolate. 10-Formyltetrahydrofolate + H2O <=> Formate + Tetrahydrofolate (R00944, EC 3.5.1.10). Catalysed by formyltetrahydrofolate deformylase: purU (E5769_00400).
  dATP <=> dADP. dATP + Pyruvate <=> dADP + Phosphoenolpyruvate (R01138, EC 2.7.1.40). Catalysed by pyruvate kinase: pyk.
  Cob(I)yrinate a,c diamide <=> Adenosyl cobyrinate a,c diamide. Cob(I)yrinate a,c diamide + ATP <=> Adenosyl cobyrinate a,c diamide + Triphosphate (R05220, EC 2.5.1.17). Catalysed by cob(I)alamin adenosyltransferase: cobO.
  IMP <=> Hypoxanthine. IMP + Diphosphate <=> Hypoxanthine + 5-Phospho-alpha-D-ribose 1-diphosphate (R01132, EC 2.4.2.8). Catalysed by hypoxanthine phosphoribosyltransferase: hpt.
  IMP <=> GMP. IMP + Ammonia + NADP+ <=> GMP + NADPH + H+ (R01134, EC 1.7.1.7). Catalysed by GMP reductase: E5769_14255.
  3-Methyl-2-oxobutanoic acid <=> [Dihydrolipoyllysine-residue (2-methylpropanoyl)transferase] S-(2-methylpropanoyl)dihydrolipoyllysine. 3-Methyl-2-oxobutanoic acid + Enzyme N6-(lipoyl)lysine <=> [Dihydrolipoyllysine-residue (2-methylpropanoyl)transferase] S-(2-methylpropanoyl)dihydrolipoyllysine + CO2 (R01701, EC 1.2.4.4). Catalysed by 2-oxoisovalerate dehydrogenase E1 component subunit alpha: pdhA.
  2-Oxobutanoate <=> 2-(alpha-Hydroxypropyl)thiamine diphosphate. 2-Oxobutanoate + Thiamin diphosphate <=> 2-(alpha-Hydroxypropyl)thiamine diphosphate + CO2 (R10996, EC 1.2.4.4). Catalysed by 2-oxoisovalerate dehydrogenase E1 component subunit alpha: pdhA.
  2-(alpha-Hydroxypropyl)thiamine diphosphate <=> Enzyme N6-(S-propyldihydrolipoyl)lysine. 2-(alpha-Hydroxypropyl)thiamine diphosphate + Enzyme N6-(lipoyl)lysine <=> Enzyme N6-(S-propyldihydrolipoyl)lysine + Thiamin diphosphate (R10997, EC 1.2.4.4). Catalysed by 2-oxoisovalerate dehydrogenase E1 component subunit alpha: pdhA.
  (S)-3-Methyl-2-oxopentanoic acid <=> [Dihydrolipoyllysine-residue (2-methylpropanoyl)transferase] S-(2-methylbutanoyl)dihydrolipoyllysine. (S)-3-Methyl-2-oxopentanoic acid + Enzyme N6-(lipoyl)lysine <=> [Dihydrolipoyllysine-residue (2-methylpropanoyl)transferase] S-(2-methylbutanoyl)dihydrolipoyllysine + CO2 (R04225, EC 1.2.4.4). Catalysed by 2-oxoisovalerate dehydrogenase E1 component subunit alpha: pdhA.
  D-Fructose 1-phosphate <=> Glycerone phosphate. D-Fructose 1-phosphate <=> Glycerone phosphate + D-Glyceraldehyde (R02568, EC 4.1.2.13). Catalysed by fructose-bisphosphate aldolase, class II: fbaA.
  UMP <=> Uracil. UMP + Diphosphate <=> Uracil + 5-Phospho-alpha-D-ribose 1-diphosphate (R00966, EC 2.4.2.9). Catalysed by pyrimidine operon attenuation protein / uracil phosphoribosyltransferase: pyrR (E5769_13265).
  Thiamin diphosphate <=> Thiamin monophosphate. Thiamin diphosphate + H2O <=> Thiamin monophosphate + Orthophosphate (R00615, EC 3.6.1.-). Catalysed by ribosome biogenesis GTPase / thiamine phosphate phosphatase: rsgA.
  dGDP <=> dGTP. dGTP + Pyruvate <=> dGDP + Phosphoenolpyruvate (R01858, EC 2.7.1.40). Catalysed by pyruvate kinase: pyk.
  Links Enzyme N6-(lipoyl)lysine + 4-Methyl-2-oxopentanoate and [Dihydrolipoyllysine-residue (2-methylpropanoyl)transferase] S-(3-methylbutanoyl)dihydrolipoyllysine. 4-Methyl-2-oxopentanoate + Enzyme N6-(lipoyl)lysine <=> [Dihydrolipoyllysine-residue (2-methylpropanoyl)transferase] S-(3-methylbutanoyl)dihydrolipoyllysine + CO2 (R01702, EC 1.2.4.4). Catalysed by 2-oxoisovalerate dehydrogenase E1 component subunit alpha: pdhA.
  ADP-glucose <=> alpha-Maltose 1-phosphate. ADP-glucose + D-Glucose 1-phosphate <=> ADP + alpha-Maltose 1-phosphate (R11530, EC 2.4.1.342). Catalysed by alpha-maltose-1-phosphate synthase: glgA (E5769_20545).
  Propanoate <=> Propanoyl-CoA. ATP + Propanoate + CoA <=> AMP + Diphosphate + Propanoyl-CoA (R00925, EC 6.2.1.17). Catalysed by propionyl-CoA synthetase: prpE (E5769_08135).
  N-Methylhydantoin <=> N-Carbamoylsarcosine. ATP + N-Methylhydantoin + 2 H2O <=> ADP + Orthophosphate + N-Carbamoylsarcosine (R03187, EC 3.5.2.14). Catalysed by N-methylhydantoinase B: E5769_18700.
  D-Glucose 6-phosphate <=> D-Fructose 6-phosphate (R00771, EC 5.3.1.9). Catalysed by glucose-6-phosphate isomerase: E5769_08650.
  D-Ornithine <=> D-Arginine. D-Arginine + H2O <=> D-Ornithine + Urea (R02458, EC 3.5.3.10). Catalysed by guanidinobutyrase / D-arginase: speB (E5769_09495).
  L-Asparagine <=> L-Aspartate. ATP + L-Aspartate + L-Glutamine + H2O <=> AMP + Diphosphate + L-Asparagine + L-Glutamate (R00578, EC 6.3.5.4). Catalysed by asparagine synthase (glutamine-hydrolysing): asnB (E5769_16050).
  ITP <=> IMP. ITP + H2O <=> IMP + Diphosphate (R00720, EC 3.6.1.66). Catalysed by XTP/dITP diphosphohydrolase: rdgB.
  Butanal <=> Butanoyl-CoA. Butanal + CoA + NAD+ <=> Butanoyl-CoA + NADH + H+ (R01172, EC 1.2.1.10). Catalysed by acetaldehyde dehydrogenase: E5769_06565.
  Cob(I)alamin <=> Cobamide coenzyme. ATP + Cob(I)alamin <=> Triphosphate + Cobamide coenzyme (R01492, EC 2.5.1.17). Catalysed by cob(I)alamin adenosyltransferase: cobO.
  beta-D-Fructose 6-phosphate <=> alpha-D-Glucose 6-phosphate. alpha-D-Glucose 6-phosphate <=> beta-D-Fructose 6-phosphate (R02740, EC 5.3.1.9). Catalysed by glucose-6-phosphate isomerase: E5769_08650.
  XTP <=> Xanthosine 5'-phosphate. XTP + H2O <=> Xanthosine 5'-phosphate + Diphosphate (R02720, EC 3.6.1.66). Catalysed by XTP/dITP diphosphohydrolase: rdgB.
  Carbamate <=> Carbamoyl phosphate. ATP + Carbamate <=> ADP + Carbamoyl phosphate (R01395, EC 6.3.5.5). Catalysed by carbamoyl-phosphate synthase large subunit: carB.
  Glutaminyl-tRNA <=> L-Glutamyl-tRNA(Gln). Glutaminyl-tRNA + L-Glutamate + Orthophosphate + ADP <=> L-Glutamyl-tRNA(Gln) + L-Glutamine + ATP + H2O (R03905, EC 6.3.5.7). Catalysed by aspartyl-tRNA(Asn)/glutamyl-tRNA(Gln) amidotransferase subunit B: gatB (E5769_11505); aspartyl-tRNA(Asn)/glutamyl-tRNA(Gln) amidotransferase subunit C: gatC (E5769_11465).
  Selenohomocysteine <=> L-Selenomethionine. Selenohomocysteine + 5-Methyltetrahydropteroyltri-L-glutamate <=> L-Selenomethionine + Tetrahydropteroyltri-L-glutamate (R09365, EC 2.1.1.13). Catalysed by 5-methyltetrahydrofolate--homocysteine methyltransferase: metH.

Other genes on the map:
  atpD (E5769_19755): F-type H+/Na+-transporting ATPase subunit beta [K02112; EC 7.1.2.2, 7.2.2.1]
  E5769_19760: F0F1 ATP synthase subunit gamma [K02115]
  ctaD (E5769_10315): cytochrome c oxidase subunit I [K02274; EC 7.1.1.9]
  ctaD (E5769_11345): cytochrome c oxidase subunit I [K02274; EC 7.1.1.9]

Modules complete in this genome:
  De novo purine biosynthesis, PRPP + glutamine => IMP (M00048)
  NADH:quinone oxidoreductase, prokaryotes (M00144)
  Succinate dehydrogenase, prokaryotes (M00149)
  Cytochrome c oxidase, prokaryotes (M00155)
  Isoleucine biosynthesis, threonine => 2-oxobutanoate => isoleucine (M00570)
  F-type ATPase, prokaryotes and chloroplasts (M00157)
  Glycogen biosynthesis, glucose-1P => glycogen/starch (M00854)
  Lipoic acid biosynthesis, plants and bacteria, octanoyl-ACP => dihydrolipoyl-E2/H (M00881)
